One subsystem of Bacteroides thetaiotaomicron 7330 (maitevs/proyecto_redes), a genome-scale metabolic model of Bacteroides thetaiotaomicron: 3 reactions and 4 genes.
The model file names no subsystems; reactions are grouped by the subsystem or pathway that their identifiers have in BiGG, VMH, KEGG or MetaCyc, so a group may be only a fragment of its pathway.

1. 2 dehydropantoate 2 reductase
   2-Dehydropantoate + H+ + NADPH <=> NADP+ + (R)-Pantoate  (cytosol)
   Genes: Bacteroides_thetaiotaomicron_7330___RAST_CDS_989 or Bacteroides_thetaiotaomicron_7330___RAST_CDS_5

2. Phosphopantetheine Adenylyltransferase (Ec 2.7.7.3)
   ATP-energy + H+ + Pantetheine 4-phosphate => Dephospho-CoA + Diphosphate  (cytosol)
   Genes: Bacteroides_thetaiotaomicron_7330___RAST_CDS_90

3. (R)-4-Phosphopantothenate:L-Cysteine Ligase Ec:6.3.2.5
   D-4-Phosphopantothenate + CTP + L-cysteine => N-((R)-4-Phosphopantothenoyl)-L-cysteine + CMP + H+ + Diphosphate  (cytosol)
   Genes: Bacteroides_thetaiotaomicron_7330___RAST_CDS_1930

Genes: Bacteroides_thetaiotaomicron_7330___RAST_CDS_989, Bacteroides_thetaiotaomicron_7330___RAST_CDS_5, Bacteroides_thetaiotaomicron_7330___RAST_CDS_90, Bacteroides_thetaiotaomicron_7330___RAST_CDS_1930

Subsystem: COA SYNTHESIS